Pathway: Cysteine and methionine metabolism - Streptococcus suis GZ1 (serotype 2)
KEGG pathway ssw00270
Organism: Streptococcus suis GZ1 (serotype 2) (Prokaryotes > Bacteria > Bacilli > Streptococcus)
The steps and any description are KEGG's general ones. This genome's genes are matched to them by orthology.
Class: Metabolism > Amino acid metabolism

[Methionine biosynthesis, aspartate => homoserine => methionine (module M00017, complete in this genome)]
1) L-Aspartate => 4-Phospho-L-aspartate. ATP + L-Aspartate <=> ADP + 4-Phospho-L-aspartate (R00480, EC 2.7.2.4). Catalysed by aspartate kinase: SSGZ1_1631.
2) 4-Phospho-L-aspartate => L-Aspartate 4-semialdehyde. L-Aspartate 4-semialdehyde + Orthophosphate + NADP+ <=> 4-Phospho-L-aspartate + NADPH + H+ (R02291, EC 1.2.1.11). Catalysed by aspartate-semialdehyde dehydrogenase: SSGZ1_0707.
3) L-Aspartate 4-semialdehyde <=> L-Homoserine. L-Homoserine + NAD+ <=> L-Aspartate 4-semialdehyde + NADH + H+ (R01773, EC 1.1.1.3). Catalysed by homoserine dehydrogenase: SSGZ1_0785. Alternatively: L-Homoserine + NADP+ <=> L-Aspartate 4-semialdehyde + NADPH + H+ (R01775, EC 1.1.1.3). Catalysed by homoserine dehydrogenase: SSGZ1_0785.
4) L-Homoserine <=> O-Succinyl-L-homoserine. Succinyl-CoA + L-Homoserine <=> CoA + O-Succinyl-L-homoserine (R01777, EC 2.3.1.46). Catalysed by homoserine O-succinyltransferase/O-acetyltransferase: SSGZ1_1157.
5) O-Succinyl-L-homoserine => L-Cystathionine. O-Succinyl-L-homoserine + L-Cysteine <=> L-Cystathionine + Succinate (R03260, EC 2.5.1.48). Catalysed by cystathionine gamma-synthase: SSGZ1_1393.
6) From the product of step 3: L-Homoserine => O-Phospho-L-homoserine. ATP + L-Homoserine <=> ADP + O-Phospho-L-homoserine (R01771, EC 2.7.1.39). Catalysed by homoserine kinase: SSGZ1_0786.
7) O-Phospho-L-homoserine => L-Cystathionine. Reaction R13363. No gene is listed for this step.
8) L-Cystathionine => L-Homocysteine. L-Cystathionine + H2O <=> L-Homocysteine + Ammonia + Pyruvate (R01286, EC 4.4.1.13). Catalysed by cysteine-S-conjugate beta-lyase: SSGZ1_1392.
9) L-Homocysteine => L-Methionine. 5-Methyltetrahydropteroyltri-L-glutamate + L-Homocysteine <=> Tetrahydropteroyltri-L-glutamate + L-Methionine (R04405, EC 2.1.1.14). Catalysed by 5-methyltetrahydropteroyltriglutamate--homocysteine methyltransferase: SSGZ1_1599.

[Cysteine biosynthesis, serine => cysteine (module M00021, complete in this genome)]
1) L-Serine <=> O-Acetyl-L-serine. L-Serine + Acetyl-CoA <=> O-Acetyl-L-serine + CoA (R00586, EC 2.3.1.30). Catalysed by serine O-acetyltransferase: SSGZ1_1740.
2) O-Acetyl-L-serine + Hydrogen sulfide => L-Cysteine. O-Acetyl-L-serine + Hydrogen sulfide <=> L-Cysteine + Acetate (R00897, EC 2.5.1.47). Catalysed by cysteine synthase: SSGZ1_0387.

[Cysteine biosynthesis, methionine => cysteine (module M00609, partly present)]
1) L-Methionine => S-Adenosyl-L-methionine. Orthophosphate + Diphosphate + S-Adenosyl-L-methionine <=> ATP + L-Methionine + H2O (R00177, EC 2.5.1.6). Catalysed by S-adenosylmethionine synthetase: SSGZ1_1453.
2) S-Adenosyl-L-methionine => S-Adenosyl-L-homocysteine. Reaction R10404. No gene is listed for this step.
3) S-Adenosyl-L-homocysteine => S-Ribosyl-L-homocysteine. S-Adenosyl-L-homocysteine + H2O <=> S-Ribosyl-L-homocysteine + Adenine (R00194, EC 3.2.2.9). Catalysed by adenosylhomocysteine nucleosidase: SSGZ1_1412.
4) S-Ribosyl-L-homocysteine => L-Homocysteine. S-Ribosyl-L-homocysteine <=> (S)-4,5-Dihydroxypentane-2,3-dione + L-Homocysteine (R01291, EC 4.4.1.21). Catalysed by S-ribosylhomocysteine lyase: SSGZ1_0373.
5) L-Homocysteine => L-Cystathionine. Reaction R10305. No gene is listed for this step.
6) L-Cystathionine <=> L-Cysteine. Reaction R01001. No gene is listed for this step.

[Further reactions]
  5'-Methylthioadenosine => 5-Methylthio-D-ribose. 5'-Methylthioadenosine + H2O <=> Adenine + 5-Methylthio-D-ribose (R01401, EC 3.2.2.9). Catalysed by adenosylhomocysteine nucleosidase: SSGZ1_1412.
  Methanethiol => L-Methionine. O-Acetyl-L-homoserine + Methanethiol <=> L-Methionine + Acetate (R00651, EC 2.5.1.49). Catalysed by O-acetylhomoserine (thiol)-lyase: SSGZ1_0911.
  L-Homocysteine => L-Methionine. S-Methyl-L-methionine + L-Homocysteine <=> 2 L-Methionine (R11063, EC 2.1.1.10). Catalysed by homocysteine S-methyltransferase: SSGZ1_1837.
  L-Homoserine => O-Acetyl-L-homoserine. Acetyl-CoA + L-Homoserine <=> CoA + O-Acetyl-L-homoserine (R01776, EC 2.3.1.31). Catalysed by homoserine O-succinyltransferase/O-acetyltransferase: SSGZ1_1157.
  O-Acetyl-L-homoserine => L-Homocysteine. O-Acetyl-L-homoserine + Hydrogen sulfide <=> L-Homocysteine + Acetate (R01287, EC 2.5.1.49). Catalysed by O-acetylhomoserine (thiol)-lyase: SSGZ1_0911.
  O-Acetyl-L-homoserine => L-Homocysteine. O-Acetyl-L-homoserine + Thiosulfate + Thioredoxin + H+ <=> L-Homocysteine + Sulfite + Thioredoxin disulfide + Acetate (R02026). Catalysed by cystathionine gamma-synthase: SSGZ1_1393; O-acetylhomoserine (thiol)-lyase: SSGZ1_0911.
  O-Acetyl-L-homoserine => L-Cystathionine. O-Acetyl-L-homoserine + L-Cysteine <=> L-Cystathionine + Acetate (R03217, EC 2.5.1.48). Catalysed by cystathionine gamma-synthase: SSGZ1_1393.
  O-Succinyl-L-homoserine => 2-Oxobutanoate. O-Succinyl-L-homoserine + H2O <=> 2-Oxobutanoate + Succinate + Ammonia (R00999, EC 2.5.1.48). Catalysed by cystathionine gamma-synthase: SSGZ1_1393.
  2-Oxobutanoate <=> (S)-2-Aminobutanoate. (S)-2-Aminobutanoate + 2-Oxoglutarate <=> 2-Oxobutanoate + L-Glutamate (R10991, EC 2.6.1.42). Catalysed by branched-chain amino acid aminotransferase: SSGZ1_0756.
  (S)-2-Aminobutanoate => gamma-L-Glutamyl-L-2-aminobutyrate. ATP + L-Glutamate + (S)-2-Aminobutanoate <=> ADP + Orthophosphate + gamma-L-Glutamyl-L-2-aminobutyrate (R10993, EC 6.3.2.2). Catalysed by glutamate---cysteine ligase: SSGZ1_1781.
  O-Succinyl-L-homoserine => L-Homocysteine. O-Succinyl-L-homoserine + Hydrogen sulfide <=> L-Homocysteine + Succinate (R01288, EC 2.5.1.48). Catalysed by cystathionine gamma-synthase: SSGZ1_1393.
  L-Cysteine <=> Pyruvate. L-Cysteine + H2O <=> Hydrogen sulfide + Pyruvate + Ammonia (R00782, EC 4.4.1.13). Catalysed by cysteine-S-conjugate beta-lyase: SSGZ1_1392.
  Mercaptopyruvate => 3-Mercaptolactate. 3-Mercaptolactate + NAD+ <=> Mercaptopyruvate + NADH + H+ (R03104, EC 1.1.1.27). Catalysed by L-lactate dehydrogenase: SSGZ1_0948.
  L-Cystine => Thiocysteine. L-Cystine + H2O <=> Pyruvate + Ammonia + Thiocysteine (R02408, EC 4.4.1.13). Catalysed by cysteine-S-conjugate beta-lyase: SSGZ1_1392.
  L-Serine => Dehydroalanine. L-Serine <=> Dehydroalanine + H2O (R00590, EC 4.3.1.17). Catalysed by L-serine dehydratase: SSGZ1_1966, SSGZ1_1967.
  O-Phospho-L-serine <=> 3-Phosphonooxypyruvate. O-Phospho-L-serine + 2-Oxoglutarate <=> 3-Phosphonooxypyruvate + L-Glutamate (R04173, EC 2.6.1.52). Catalysed by phosphoserine aminotransferase: SSGZ1_0655.
  3-Phosphonooxypyruvate <=> 3-Phospho-D-glycerate. 3-Phospho-D-glycerate + NAD+ <=> 3-Phosphonooxypyruvate + NADH + H+ (R01513, EC 1.1.1.95). Catalysed by D-3-phosphoglycerate dehydrogenase / 2-oxoglutarate reductase: SSGZ1_0657.
  O-Phospho-L-serine => L-Cysteine. O-Phospho-L-serine + Hydrogen sulfide <=> L-Cysteine + Orthophosphate (R07274, EC 2.5.1.47). Catalysed by cysteine synthase: SSGZ1_0387.
  L-Methionine S-oxide => L-Methionine. L-Methionine + Thioredoxin disulfide + H2O <=> L-Methionine S-oxide + Thioredoxin (R02025, EC 1.8.4.14). Catalysed by L-methionine (R)-S-oxide reductase: SSGZ1_1460.

[Modules complete in this genome]
  Cysteine biosynthesis, serine => cysteine (M00021)
  Methionine biosynthesis, aspartate => homoserine => methionine (M00017)
